# Cardiolipin Biosynthesis CL(18:0/18:1(9Z)/16:1(9Z)/18:0) (SMP0028153, PW029030)

Organism: Homo sapiens
Category: Metabolic

## Reactions
1. NADH + Dihydroxyacetone phosphate + Hydrogen Ion => NAD + Glycerol 3-phosphate; catalysed by Glycerol-3-phosphate dehydrogenase [NAD(+)], cytoplasmic (GPD1)
2. Stearoyl-CoA + Glycerol 3-phosphate => Coenzyme A + LPA(18:0/0:0); catalysed by Glycerol-3-phosphate acyltransferase 1, mitochondrial (GPAM)
3. LPA(18:0/0:0) + Oleoyl-CoA => Coenzyme A + PA(18:0/18:1(9Z)); catalysed by 1-acyl-sn-glycerol-3-phosphate acyltransferase epsilon (AGPAT5)
4. Cytidine triphosphate + PA(18:0/18:1(9Z)) => CDP-DG(18:0/18:1(9Z)) + Pyrophosphate; catalysed by Phosphatidate cytidylyltransferase 2 (CDS2); EC 2.7.7.41
5. CDP-DG(18:0/18:1(9Z)) + Glycerol 3-phosphate => Cytidine monophosphate + PGP(18:0/18:1(9Z)); catalysed by CDP-diacylglycerol--glycerol-3-phosphate 3-phosphatidyltransferase, mitochondrial (PGS1); EC 2.7.8.5
6. Water + PGP(18:0/18:1(9Z)) => PG(18:0/18:1(9Z)) + Phosphate; catalysed by Phosphatidylglycerophosphatase and protein-tyrosine phosphatase 1 (PTPMT1)
7. PG(18:0/18:1(9Z)) + CDP-DG(16:1(9Z)/18:0) => Cytidine monophosphate + CL(18:0/18:1(9Z)/16:1(9Z)/18:0); catalysed by Cardiolipin synthase (CRLS1)

## Linked pathways
Glycolysis via Dihydroxyacetone phosphate

## Proteins
Phosphatidate cytidylyltransferase 2 (CDS2, O95674); Cardiolipin synthase (CRLS1, Q9UJA2); CDP-diacylglycerol--glycerol-3-phosphate 3-phosphatidyltransferase, mitochondrial (PGS1, Q32NB8); Glycerol-3-phosphate acyltransferase 1, mitochondrial (GPAM, Q9HCL2); Glycerol-3-phosphate dehydrogenase [NAD(+)], cytoplasmic (GPD1, P21695); Phosphatidylglycerophosphatase and protein-tyrosine phosphatase 1 (PTPMT1, Q8WUK0); 1-acyl-sn-glycerol-3-phosphate acyltransferase epsilon (AGPAT5, Q9NUQ2)

## Metabolites
CDP-DG(16:1(9Z)/18:0); CDP-DG(18:0/18:1(9Z)); CL(18:0/18:1(9Z)/16:1(9Z)/18:0); Coenzyme A; Cytidine monophosphate; Cytidine triphosphate; Dihydroxyacetone phosphate; Glycerol 3-phosphate; Hydrogen Ion; LPA(18:0/0:0); NAD; NADH; Oleoyl-CoA; PA(18:0/18:1(9Z)); PG(18:0/18:1(9Z)); PGP(18:0/18:1(9Z)); Phosphate; Pyrophosphate; Stearoyl-CoA; Water

## Description
Cardiolipin (CL) is an important component of the inner mitochondrial membrane where it constitutes about 20% of the total lipid composition. It is essential for the optimal function of numerous enzymes that are involved in mitochondrial energy metabolism. (Wikipedia) Cardiolipin biosynthesis occurs mainly in the mitochondria, but there also exists an alternative synthesis route for CDP-diacylglycerol that takes place in the endoplasmic reticulum. This second route may supplement this pathway. All membrane-localized enzymes are coloured dark green in the image. First, dihydroxyacetone phosphate (or glycerone phosphate) from glycolysis is used by the cytosolic enzyme glycerol-3-phosphate dehydrogenase [NAD(+)] to synthesize sn-glycerol 3-phosphate. Second, the mitochondrial outer membrane enzyme glycerol-3-phosphate acyltransferase esterifies an acyl-group to the sn-1 position of sn-glycerol 3-phosphate to form 1-acyl-sn-glycerol 3-phosphate (lysophosphatidic acid or LPA). Third, the enzyme 1-acyl-sn-glycerol-3-phosphate acyltransferase converts LPA into phosphatidic acid (PA or 1,2-diacyl-sn-glycerol 3-phosphate) by esterifying an acyl-group to the sn-2 position of the glycerol backbone. PA is then transferred to the inner mitochondrial membrane to continue cardiolipin synthesis. Fourth, magnesium-dependent phosphatidate cytidylyltransferase catalyzes the conversion of PA into CDP-diacylglycerol. Fifth, CDP-diacylglycerol--glycerol-3-phosphate 3-phosphatidyltransferase synthesizes phosphatidylglycerophosphate (PGP). Sixth, phosphatidylglycerophosphatase and protein-tyrosine phosphatase dephosphorylates PGP to form phosphatidylglycerol (PG). Last, cardiolipin synthase catalyzes the synthesis of cardiolipin by transferring a phosphatidyl group from a second CDP-diacylglycerol to PG. It requires a divalent metal cation cofactor.

## References
PMID 16678169, PMID 21173190, PMID 22409430, PMID 18238778, PMID 16460752, PMID 24549054, PMID 7772607, PMID 14702039, PMID 17974005